Pyridoxine (vitamin B6) metabolism in Saccharomyces cerevisiae S288C
Subsystem of iFF708 (Sophlechim/Modelagem-in-silico-de-plataformas-microbianas-em-escala-gen-mica), a genome-scale metabolic model of Saccharomyces cerevisiae S288C. It holds 11 reactions and 3 genes.

reaction | equation | compartment | EC | gene rule | PMID
PDX3_3: Pyridoxamine 5'-phosphate oxidase | pyridoxine_C8H11NO3 + oxygen <=> hydrogen peroxide_H2O2 + pyridoxal_C8H9NO3 | cytosol | 1.4.3.5 | PDX3 | -
PDX3_4: Pyridoxamine 5'-phosphate oxidase | pyridoxal_C8H9NO3 + NH3_H3N + oxygen <=> hydrogen peroxide_H2O2 + pyridoxamine_C8H12N2O2 | cytosol | 1.4.3.5 | PDX3 | -
PDX3_2: Pyridoxamine 5'-phosphate oxidase | pyridoxine 5'-phosphate_C8H12NO6P + oxygen <=> hydrogen peroxide_H2O2 + pyridoxal 5'-phosphate_C8H10NO6P | cytosol | 1.4.3.5 | PDX3 | -
U82_: Pyridoxine kinase | pyridoxamine_C8H12N2O2 + ATP_C10H16N5O13P3 => pyridoxamine 5'-phosphate_C8H13N2O5P + ADP_C10H15N5O10P2 | cytosol | 2.7.1.35 | - | -
U84_: Hypothetical enzyme | pyridoxamine 5'-phosphate_C8H13N2O5P => phosphate_H3O4P + pyridoxamine_C8H12N2O2 | cytosol | 3.1.3.- | - | -
PDX3_5: Pyridoxamine 5'-phosphate oxidase | pyridoxamine 5'-phosphate_C8H13N2O5P + oxygen => hydrogen peroxide_H2O2 + pyridoxal 5'-phosphate_C8H10NO6P + NH3_H3N | cytosol | 1.4.3.5 | PDX3 | -
PDX3_1: Pyridoxamine 5'-phosphate oxidase | pyridoxamine 5'-phosphate_C8H13N2O5P + oxygen => hydrogen peroxide_H2O2 + pyridoxal 5'-phosphate_C8H10NO6P + NH3_H3N | cytosol | 1.4.3.5 | PDX3 | -
U83_: Pyridoxine kinase | pyridoxal_C8H9NO3 + ATP_C10H16N5O13P3 => pyridoxal 5'-phosphate_C8H10NO6P + ADP_C10H15N5O10P2 | cytosol | 2.7.1.35 | - | -
U81_: Pyridoxine kinase | pyridoxine_C8H11NO3 + ATP_C10H16N5O13P3 => pyridoxine 5'-phosphate_C8H12NO6P + ADP_C10H15N5O10P2 | cytosol | 2.7.1.35 | - | -
SER1_2: Phosphoserine aminotransferase | L-glutamate_C5H9NO4 + 2-oxo-3-hydroxy-4-phosphobutanoate_C4H7O8P <=> 2-oxoglutarate_C5H6O5 + O-phospho-4-hydroxy-L-threonine_C4H10NO7P | cytosol | 2.6.1.52 | SER1 | -
THR4_2: Threonine synthase | O-phospho-4-hydroxy-L-threonine_C4H10NO7P => 4-hydroxy-L-threonine_C4H9NO4 + phosphate_H3O4P | cytosol | 4.2.3.1 | THR4 | -